# De Novo Triacylglycerol Biosynthesis TG(20:1(11Z)/18:2(9Z,12Z)/20:1(11Z)) (SMP0022803, PW023678)

Organism: Homo sapiens
Category: Metabolite Pathway / Metabolic

## Summary
A triglyceride (TG, triacylglycerol, TAG, or triacylglyceride) is an ester derived from glycerol and three fatty acids. Triglycerides are the main constituents of body fat in humans and other animals, as well as vegetable fat. They are also present in the blood to enable the bidirectional transference of adipose fat and blood glucose from the liver, and are a major component of human skin oils. (Wikipedia) De novo biosynthesis of triglycerides is also known as the phosphatidic acid pathway, and it is mainly associated with the liver and adipose tissue. All membrane-localized enzymes are coloured dark green in the image. First, dihydroxyacetone phosphate (or glycerone phosphate) from glycolysis is used by the cytosolic enzyme glycerol-3-phosphate dehydrogenase [NAD(+)] to synthesize sn-glycerol 3-phosphate. Second, the mitochondrial outer membrane enzyme glycerol-3-phosphate acyltransferase esterifies an acyl-group to the sn-1 position of sn-glycerol 3-phosphate to form 1-acyl-sn-glycerol 3-phosphate (lysophosphatidic acid or LPA). The next three steps are localized to the endoplasmic reticulum membrane. The enzyme 1-acyl-sn-glycerol-3-phosphate acyltransferase converts LPA into phosphatidic acid (1,2-diacyl-sn-glycerol 3-phosphate) by esterifying an acyl-group to the sn-2 position of the glycerol backbone. Next, magnesium-dependent phosphatidate phosphatase catalyzes the conversion of phosphatidic acid into diacylglycerol. Last, the enzyme diacylglycerol O-acyltransferase synthesizes triacylglycerol from diacylglycerol and a fatty acyl-CoA.

## Proteins
Glycerol-3-phosphate acyltransferase 1, mitochondrial (GPAM, Q9HCL2); Glycerol-3-phosphate dehydrogenase [NAD(+)], cytoplasmic (GPD1, P21695); 1-acyl-sn-glycerol-3-phosphate acyltransferase alpha (AGPAT1, Q99943); Diacylglycerol O-acyltransferase 1 (DGAT1, O75907); Phosphatidate phosphatase LPIN1 (LPIN1, Q14693)

## Metabolites
Coenzyme A; DG(20:1(11Z)/18:2(9Z,12Z)/0:0); Dihydroxyacetone phosphate; Glycerol 3-phosphate; Gondoyl-CoA; Hydrogen Ion; LPA(20:1(11Z)/0:0); Linoleoyl-CoA; NAD; NADH; PA(20:1(11Z)/18:2(9Z,12Z)); Phosphate; TG(20:1(11Z)/18:2(9Z,12Z)/20:1(11Z)); Water

## Steps
1. NADH + Dihydroxyacetone phosphate + Hydrogen Ion => NAD + Glycerol 3-phosphate; catalyst: Glycerol-3-phosphate dehydrogenase [NAD(+)], cytoplasmic (GPD1)
2. Gondoyl-CoA + Glycerol 3-phosphate => Coenzyme A + LPA(20:1(11Z)/0:0); catalyst: Glycerol-3-phosphate acyltransferase 1, mitochondrial (GPAM)
3. Linoleoyl-CoA + LPA(20:1(11Z)/0:0) => Coenzyme A + PA(20:1(11Z)/18:2(9Z,12Z)); catalyst: 1-acyl-sn-glycerol-3-phosphate acyltransferase alpha (AGPAT1)
4. Water + PA(20:1(11Z)/18:2(9Z,12Z)) => DG(20:1(11Z)/18:2(9Z,12Z)/0:0) + Phosphate; catalyst: Phosphatidate phosphatase LPIN1 (LPIN1)
5. DG(20:1(11Z)/18:2(9Z,12Z)/0:0) + Gondoyl-CoA => Coenzyme A + TG(20:1(11Z)/18:2(9Z,12Z)/20:1(11Z)); catalyst: Diacylglycerol O-acyltransferase 1 (DGAT1)

## Linked pathways
Glycolysis via Dihydroxyacetone phosphate

## References
PMID 18238778, PMID 21873652, PMID 16214399, PMID 8944226, PMID 24549054, PMID 7772607, PMID 14702039, PMID 17974005